One subsystem of eciCW773-basic (HanhanXioyoge/ECOMAP), a genome-scale metabolic model of Corynebacterium glutamicum ATCC 13032: 25 reactions and 28 genes.
The model file names no subsystems; reactions are grouped by the subsystem or pathway that their identifiers have in BiGG, VMH, KEGG or MetaCyc, so a group may be only a fragment of its pathway.

1. hexokinase (D-glucose:ATP), EC 2.7.1.2
   ATP + D-Glucose → ADP + D-Glucose 6-phosphate + H+  (cytosol)
   Genes: Cgl2185

2. glucose-6-phosphate isomerase, EC 5.3.1.9
   D-Glucose 6-phosphate → D-Fructose 6-phosphate  (cytosol)
   Genes: Cgl0851

3. phosphofructokinase, EC 2.7.1.11
   ATP + D-Fructose 6-phosphate → ADP + D-Fructose 1,6-bisphosphate + H+  (cytosol)
   Genes: Cgl1250

4. fructose-bisphosphate aldolase, EC 4.1.2.13
   D-Fructose 1,6-bisphosphate → Dihydroxyacetone phosphate + Glyceraldehyde 3-phosphate  (cytosol)
   Genes: Cgl2770

5. fructose-bisphosphate aldolase (reversible), EC 4.1.2.13
   Dihydroxyacetone phosphate + Glyceraldehyde 3-phosphate → D-Fructose 1,6-bisphosphate  (cytosol)
   Genes: Cgl2770

6. fructose-bisphosphatase, EC 3.1.3.11
   D-Fructose 1,6-bisphosphate + H2O → D-Fructose 6-phosphate + Phosphate  (cytosol)
   Genes: Cgl1019

7. glucose-6-phosphate isomerase (reversible), EC 5.3.1.9
   D-Fructose 6-phosphate → D-Glucose 6-phosphate  (cytosol)
   Genes: Cgl0851

8. triose-phosphate isomerase, EC 5.3.1.1
   Dihydroxyacetone phosphate → Glyceraldehyde 3-phosphate  (cytosol)
   Genes: Cgl1586

9. glyceraldehyde-3-phosphate dehydrogenase, EC 1.2.1.12
   Glyceraldehyde 3-phosphate + NAD+ + Phosphate → 3-Phospho-D-glyceroyl phosphate + H+ + NADH  (cytosol)
   Genes: Cgl0937 or Cgl1588

10. glyceraldehyde-3-phosphate dehydrogenase (reversible), EC 1.2.1.12
   3-Phospho-D-glyceroyl phosphate + H+ + NADH → Glyceraldehyde 3-phosphate + NAD+ + Phosphate  (cytosol)
   Genes: Cgl0937 or Cgl1588

11. triose-phosphate isomerase (reversible), EC 5.3.1.1
   Glyceraldehyde 3-phosphate → Dihydroxyacetone phosphate  (cytosol)
   Genes: Cgl1586

12. phosphoglycerate kinase, EC 2.7.2.3
   3-Phospho-D-glyceroyl phosphate + ADP → 3-Phospho-D-glycerate + ATP  (cytosol)
   Genes: Cgl1587

13. phosphoglycerate kinase (reversible), EC 2.7.2.3
   3-Phospho-D-glycerate + ATP → 3-Phospho-D-glyceroyl phosphate + ADP  (cytosol)
   Genes: Cgl1587

14. phosphoglycerate mutase, EC 5.4.2.12
   3-Phospho-D-glycerate → D-Glycerate 2-phosphate  (cytosol)
   Genes: Cgl1058 or Cgl2236 or Cgl2350 or cg3506 or Cgl0402

15. enolase, EC 4.2.1.11
   D-Glycerate 2-phosphate → H2O + Phosphoenolpyruvate  (cytosol)
   Genes: Cgl0974

16. enolase (reversible), EC 4.2.1.11
   H2O + Phosphoenolpyruvate → D-Glycerate 2-phosphate  (cytosol)
   Genes: Cgl0974

17. phosphoglycerate mutase (reversible), EC 5.4.2.12
   D-Glycerate 2-phosphate → 3-Phospho-D-glycerate  (cytosol)
   Genes: Cgl1058 or Cgl2236 or Cgl2350 or cg3506 or Cgl0402

18. pyruvate kinase, EC 2.7.1.40
   ADP + H+ + Phosphoenolpyruvate → ATP + Pyruvate  (cytosol)
   Genes: Cgl2089 or Cgl2910

19. pyruvate dehydrogenase, EC 1.2.4.1
   CoA + NAD+ + Pyruvate → Acetyl-CoA + CO2 + NADH  (cytosol)
   Genes: Cgl1129 and Cgl0366 and Cgl2207 and Cgl2248

20. phosphoenolpyruvate synthase, EC 2.7.9.2
   ATP + H2O + Pyruvate → AMP + 2 H+ + Phosphoenolpyruvate + Phosphate  (cytosol)
   Genes: Cgl0551 and Cgl0553

21. 1,4-alpha-glucan branching enzyme (glycogen -> bglycogen), EC 2.4.1.18
   Glycogen → branching glycogen  (cytosol)
   Genes: Cgl1224

22. glycogen phosphorylase, EC 2.4.1.1
   branching glycogen + Phosphate → D-Glucose 1-phosphate  (cytosol)
   Genes: Cgl1308 or Cgl2087

23. glucose-1-phosphate adenylyltransferase, EC 2.7.7.27
   ATP + D-Glucose 1-phosphate + H+ → ADPglucose + Diphosphate  (cytosol)
   Genes: Cgl1118

24. glycogen synthase (ADPGlc), EC 2.4.1.21
   ADPglucose → ADP + Glycogen + H+  (cytosol)
   Genes: Cgl1117

25. glycogen phosphorylase, EC 2.4.1.1
   Glycogen + Phosphate → D-Glucose 1-phosphate  (cytosol)
   Genes: Cgl1308 or Cgl2087

Subsystem: Glycolysis / Gluconeogenesis